Generated by homology with MetaCyc database (JunGeng/Microbiota-D3): GDP-D-glycero-alpha-D-manno-heptose biosynthesis
Organism: Bacteroides thetaiotaomicron
3 reactions and 4 genes.

- Sedoheptulose7-phosphate → D-glycero-D-manno-heptose 7-phosphate in the system. D-sedoheptulose 7-phosphate isomerase (EC 5.3.1.28), encoded by NP_809388.1.
- ATP + D-glycero-D-manno-heptose 7-phosphate → ADP + D-glycero-alpha-D-manno-heptose 1,7-bisphosphate + H+ in the system. D-glycero-alpha-D-manno-heptose-7-phosphate kinase (EC 2.7.1.168), encoded by NP_809387.1 or NP_811041.1.
- D-glycero-alpha-D-manno-heptose 1-phosphate + GTP + H+ → GDP-D-glycero-alpha-D-manno-heptose + diphosphate in the system. D-glycero-D-alpha-manno-heptose 1-phosphate guanylyltransferase (EC 2.7.7.71), encoded by NP_809389.1.

Genes: NP_809388.1, NP_809387.1, NP_811041.1, NP_809389.1